Propanoate metabolism in Lactiplantibacillus plantarum
Subsystem of Lactobacillus plantarum strain P76 (Tjmoutinho/Lactobacillus), a genome-scale metabolic model of Lactiplantibacillus plantarum. It holds 8 reactions and 13 genes.
The model file names no subsystems; reactions are grouped by the subsystem or pathway that their identifiers have in BiGG, VMH, KEGG or MetaCyc, so a group may be only a fragment of its pathway.

reaction | equation | compartment | EC | gene rule | PMID
(S)-2-Methyl-3-oxopropanoyl-CoA:pyruvate carboxyltransferase | Pyruvate + D-methylmalonyl-CoA ⇌ Oxaloacetate + Propionyl-CoA | cytosol | 2.1.3.1 | 1590_._335_._peg_._1740 | -
Malonyl-CoA:pyruvate carboxytransferase | Pyruvate + Malonyl-CoA ⇌ Acetyl-CoA + Oxaloacetate | cytosol | 2.1.3.1 | 1590_._335_._peg_._1740 | -
propanoyl-CoA:formate C-propanoyltransferase | CoA + 2-Oxobutyrate ⇌ Formate + Propionyl-CoA | cytosol | 2.3.1.-, 2.3.1.54 | 1590_._335_._peg_._498 | -
propanoyl-CoA:phosphate propanoyltransferase | Phosphate + Propionyl-CoA ⇌ CoA + Propionyl phosphate | cytosol | 2.3.1.-, 2.3.1.222, 2.3.1.8 | 1590_._335_._peg_._1233 | -
ATP:propanoate phosphotransferase | ATP + Propionate ⇌ ADP + Propionyl phosphate | cytosol | 2.7.2.1, 2.7.2.15 | 1590_._335_._peg_._1059 or 1590_._335_._peg_._2748 or 1590_._335_._peg_._975 | -
3-oxopropanoate:NADP+ oxidoreductase (CoA-malonylating) | NADP + CoA + 3-Oxopropanoate ⇌ NADPH + H+ + Malonyl-CoA | cytosol | 1.2.1.-, 1.2.1.18, 1.2.1.75 | 1590_._335_._peg_._2220 | -
Propane-1,3-diol:NAD+ 1-oxidoreductase | NADH + H+ + Propanal ⇌ NAD + Optal | cytosol | 1.1.1.1, 1.1.1.202 | 1590_._335_._peg_._1435 | -
2-Hydroxybutyrate:NAD+ oxidoreductase | NAD + 2-Hydroxybutyrate ⇌ NADH + H+ + 2-Oxobutyrate | cytosol | 1.1.1.27 | 1590_._335_._peg_._1103 or 1590_._335_._peg_._1567 or 1590_._335_._peg_._1854 or 1590_._335_._peg_._2427 or 1590_._335_._peg_._2596 | -

Genes: 1590_._335_._peg_._1740, 1590_._335_._peg_._498, 1590_._335_._peg_._2220, 1590_._335_._peg_._1233, 1590_._335_._peg_._1059, 1590_._335_._peg_._2748, 1590_._335_._peg_._975, 1590_._335_._peg_._1435, 1590_._335_._peg_._1103, 1590_._335_._peg_._1567, 1590_._335_._peg_._1854, 1590_._335_._peg_._2427, 1590_._335_._peg_._2596